A KEGG organism pathway
Organism: Halomicrobium sp. ZPS1 (Prokaryotes > Archaea > Methanobacteriota > Halomicrobium)
The steps and any description are KEGG's general ones. This genome's genes are matched to them by orthology.
Only part of this genome's gene assignments is listed here.

## Reactions
- Isochorismate => 2-Succinyl-5-enolpyruvyl-6-hydroxy-3-cyclohexene-1-carboxylate. Isochorismate + 2-Oxoglutarate <=> 2-Succinyl-5-enolpyruvyl-6-hydroxy-3-cyclohexene-1-carboxylate + CO2 (R08165, EC 2.2.1.9). Catalysed by 2-succinyl-5-enolpyruvyl-6-hydroxy-3-cyclohexene-1-carboxylate synthase: menD (GBQ70_15840).
- (1R,6R)-6-Hydroxy-2-succinylcyclohexa-2,4-diene-1-carboxylate => 2-Succinylbenzoate. 2-Succinylbenzoate + H2O <=> (1R,6R)-6-Hydroxy-2-succinylcyclohexa-2,4-diene-1-carboxylate (R04031, EC 4.2.1.113). Catalysed by o-succinylbenzoate synthase: GBQ70_14405.
- 2-Succinylbenzoyl-CoA <=> 1,4-Dihydroxy-2-naphthoyl-CoA. 2-Succinylbenzoyl-CoA <=> 1,4-Dihydroxy-2-naphthoyl-CoA + H2O (R07263, EC 4.1.3.36). Catalysed by naphthoate synthase: GBQ70_14420.

Name of this pathway: Ubiquinone and other terpenoid-quinone biosynthesis - Halomicrobium sp. ZPS1
KEGG pathway hazp00130
Class: Metabolism > Metabolism of cofactors and vitamins
